One subsystem of AGORA2 Porphyromonadaceae nov ERR2221365, a genome-scale metabolic model of Porphyromonadaceae nov ERR2221365, version 2.01: 102 reactions and 11 genes.
Reactions are grouped by the subsystem they have in other AGORA2 strains.

1. enoyl-[acyl-carrier-protein] reductase (NADH) (n-C10:0), EC 1.3.1.9
   H+ + NADH + trans-Dec-2-enoyl-[acyl-carrier protein] => Decanoyl-ACP (n-C10:0ACP) + NAD+  (cytoplasm)
   Genes: ERR2221365.contigs.RAST.CDS.261
   MetaNetX MNXR68768

2. 3-oxoacyl-[acyl-carrier-protein] synthase (n-C12:0), EC 2.3.1.41
   Decanoyl-ACP (n-C10:0ACP) + H+ + Malonyl-[acyl-carrier protein] => 3-Oxododecanoyl-[acyl-carrier protein] + acyl carrier protein + CO2  (cytoplasm)
   Genes: ERR2221365.contigs.RAST.CDS.1867 and (ERR2221365.contigs.RAST.CDS.2690 or ERR2221365.contigs.RAST.CDS.875)
   MetaNetX MNXR81381

3. 3-oxoacyl-[acyl-carrier-protein] reductase (n-C12:0), EC 1.1.1.100
   3-Oxododecanoyl-[acyl-carrier protein] + H+ + NADPH <=> (R)-3-Hydroxydodecanoyl-[acyl-carrier protein] + NADP+  (cytoplasm)
   Genes: ERR2221365.contigs.RAST.CDS.2745 or ERR2221365.contigs.RAST.CDS.876
   MetaNetX MNXR68184

4. Fatty-acyl-ACP synthase (n-C14:0ACP), reversed
   acyl carrier protein + CO2 + H2O + Myristoyl-ACP (n-C14:0ACP) + 2 NADP+ => Dodecanoyl-ACP (n-C12:0ACP) + 3 H+ + Malonyl-[acyl-carrier protein] + 2 NADPH  (cytoplasm)
   MetaNetX MNXR55397

5. 3-oxoacyl-[acyl-carrier-protein] synthase (n-C14:0), EC 2.3.1.41
   Dodecanoyl-ACP (n-C12:0ACP) + H+ + Malonyl-[acyl-carrier protein] => 3-Oxotetradecanoyl-[acyl-carrier protein] + acyl carrier protein + CO2  (cytoplasm)
   Genes: (ERR2221365.contigs.RAST.CDS.2690 or ERR2221365.contigs.RAST.CDS.875) and ERR2221365.contigs.RAST.CDS.1867
   MetaNetX MNXR81382

6. 3-oxoacyl-[acyl-carrier-protein] reductase (n-C14:0), EC 1.1.1.100
   3-Oxotetradecanoyl-[acyl-carrier protein] + H+ + NADPH <=> (R)-3-Hydroxytetradecanoyl-[acyl-carrier protein] + NADP+  (cytoplasm)
   Genes: ERR2221365.contigs.RAST.CDS.876 or ERR2221365.contigs.RAST.CDS.2745
   MetaNetX MNXR68185

7. 3-oxoacyl-[acyl-carrier-protein] synthase (n-C10:0), EC 2.3.1.41
   H+ + Malonyl-[acyl-carrier protein] + Octanoyl-ACP (n-C8:0ACP) => 3-Oxodecanoyl-[acyl-carrier protein] + acyl carrier protein + CO2  (cytoplasm)
   Genes: (ERR2221365.contigs.RAST.CDS.2690 or ERR2221365.contigs.RAST.CDS.875) and ERR2221365.contigs.RAST.CDS.1867
   MetaNetX MNXR81380

8. 3-oxoacyl-[acyl-carrier-protein] reductase (n-C10:0), EC 1.1.1.100
   3-Oxodecanoyl-[acyl-carrier protein] + H+ + NADPH <=> (R)-3-Hydroxydecanoyl-[acyl-carrier protein] + NADP+  (cytoplasm)
   Genes: ERR2221365.contigs.RAST.CDS.2745 or ERR2221365.contigs.RAST.CDS.876
   MetaNetX MNXR68183

9. 10-methyl-undecanoyl-ACPmalonyl-[acyl-carrier-protein] C-acyltransferase (decarboxylating), EC 2.3.1.41
   10-methyl-undecanoyl-ACP + H+ + Malonyl-[acyl-carrier protein] => 12-methyl-3-oxo-tridecanoyl-ACP + acyl carrier protein + CO2  (cytoplasm)
   Genes: (ERR2221365.contigs.RAST.CDS.875 or ERR2221365.contigs.RAST.CDS.2690) and ERR2221365.contigs.RAST.CDS.1867
   MetaNetX MNXR47572

10. 12-methyl-3-oxo-tridecanoyl-ACPNADP+ oxidoreductase, EC 1.1.1.100
   12-methyl-3-oxo-tridecanoyl-ACP + H+ + NADPH <=> 12-methyl-3-hydroxy-tridecanoyl-ACP + NADP+  (cytoplasm)
   Genes: ERR2221365.contigs.RAST.CDS.2745 or ERR2221365.contigs.RAST.CDS.876
   MetaNetX MNXR27700

11. 10-methyl-dodecanoyl-ACPmalonyl-[acyl-carrier-protein] C-acyltransferase (decarboxylating), EC 2.3.1.41
   10-methyl-dodecanoyl-ACP + H+ + Malonyl-[acyl-carrier protein] => 12-methyl-3-oxo-tetra-decanoyl-ACP + acyl carrier protein + CO2  (cytoplasm)
   Genes: ERR2221365.contigs.RAST.CDS.1867 and (ERR2221365.contigs.RAST.CDS.2690 or ERR2221365.contigs.RAST.CDS.875)
   MetaNetX MNXR47558

12. 12-methyl-3-oxo-tetra-decanoyl-ACPNADP+ oxidoreductase, EC 1.1.1.100
   12-methyl-3-oxo-tetra-decanoyl-ACP + H+ + NADPH <=> 12-methyl-3-hydroxy-tetra-decanoyl-ACP + NADP+  (cytoplasm)
   Genes: ERR2221365.contigs.RAST.CDS.2745 or ERR2221365.contigs.RAST.CDS.876
   MetaNetX MNXR27650

13. 12-methyl-3-hydroxy-tetra-decanoyl-ACP hydro-lyase, EC 4.2.1.59
   12-methyl-3-hydroxy-tetra-decanoyl-ACP => 12-methyl-trans-tetra-dec-2-enoyl-ACP + H2O  (cytoplasm)
   MetaNetX MNXR27651

14. 12-methyl-trans-tetra-dec-2-enoyl-ACPNAD+ oxidoreductase (A-specific), EC 1.3.1.9
   12-methyl-trans-tetra-dec-2-enoyl-ACP + H+ + NADH => 12-methyl-tetra-decanoyl-ACP + NAD+  (cytoplasm)
   Genes: ERR2221365.contigs.RAST.CDS.261
   MetaNetX MNXR27711

15. 12-methyl-tetra-decanoyl-ACPmalonyl-[acyl-carrier-protein] C-acyltransferase (decarboxylating), EC 2.3.1.41
   12-methyl-tetra-decanoyl-ACP + H+ + Malonyl-[acyl-carrier protein] => 14-methyl-3-oxo-hexa-decanoyl-ACP + acyl carrier protein + CO2  (cytoplasm)
   Genes: (ERR2221365.contigs.RAST.CDS.2690 or ERR2221365.contigs.RAST.CDS.875) and ERR2221365.contigs.RAST.CDS.1867
   MetaNetX MNXR47559

16. 14-methyl-3-oxo-hexa-decanoyl-ACPNADP+ oxidoreductase, EC 1.1.1.100
   14-methyl-3-oxo-hexa-decanoyl-ACP + H+ + NADPH <=> 14-methyl-3-hydroxy-hexa-decanoyl-ACP + NADP+  (cytoplasm)
   Genes: ERR2221365.contigs.RAST.CDS.2745 or ERR2221365.contigs.RAST.CDS.876
   MetaNetX MNXR27654

17. 14-methyl-3-hydroxy-hexa-decanoyl-ACP hydro-lyase, EC 4.2.1.59
   14-methyl-3-hydroxy-hexa-decanoyl-ACP => 14-methyl-trans-hexa-dec-2-enoyl-ACP + H2O  (cytoplasm)
   MetaNetX MNXR27655

18. 14-methyl-trans-hexa-dec-2-enoyl-ACPNAD+ oxidoreductase (A-specific), EC 1.3.1.9
   14-methyl-trans-hexa-dec-2-enoyl-ACP + H+ + NADH => 14-methyl-hexa-decanoyl-ACP + NAD+  (cytoplasm)
   Genes: ERR2221365.contigs.RAST.CDS.261
   MetaNetX MNXR27712

19. 11-methyl-dodecanoyl-ACPmalonyl-[acyl-carrier-protein] C-acyltransferase (decarboxylating), EC 2.3.1.41
   11-methyl-dodecanoyl-ACP + H+ + Malonyl-[acyl-carrier protein] => 13-methyl-3-oxo-tetra-decanoyl-ACP + acyl carrier protein + CO2  (cytoplasm)
   Genes: ERR2221365.contigs.RAST.CDS.1867 and (ERR2221365.contigs.RAST.CDS.2690 or ERR2221365.contigs.RAST.CDS.875)
   MetaNetX MNXR47565

20. 13-methyl-3-oxo-tetra-decanoyl-ACPNADP+ oxidoreductase, EC 1.1.1.100
   13-methyl-3-oxo-tetra-decanoyl-ACP + H+ + NADPH <=> 13-methyl-3-hydroxy-tetra-decanoyl-ACP + NADP+  (cytoplasm)
   Genes: ERR2221365.contigs.RAST.CDS.2745 or ERR2221365.contigs.RAST.CDS.876
   MetaNetX MNXR27675

21. 13-methyl-3-hydroxy-tetra-decanoyl-ACP hydro-lyase, EC 4.2.1.59
   13-methyl-3-hydroxy-tetra-decanoyl-ACP => 13-methyl-trans-tetra-dec-2-enoyl-ACP + H2O  (cytoplasm)
   MetaNetX MNXR27676

22. 13-methyl-trans-tetra-dec-2-enoyl-ACPNAD+ oxidoreductase (A-specific), EC 1.3.1.9
   13-methyl-trans-tetra-dec-2-enoyl-ACP + H+ + NADH => 13-methyl-tetra-decanoyl-ACP + NAD+  (cytoplasm)
   Genes: ERR2221365.contigs.RAST.CDS.261
   MetaNetX MNXR27717

23. 13-methyl-tetra-decanoyl-ACPmalonyl-[acyl-carrier-protein] C-acyltransferase (decarboxylating), EC 2.3.1.41
   13-methyl-tetra-decanoyl-ACP + H+ + Malonyl-[acyl-carrier protein] => 15-methyl-3-oxo-hexa-decanoyl-ACP + acyl carrier protein + CO2  (cytoplasm)
   Genes: (ERR2221365.contigs.RAST.CDS.875 or ERR2221365.contigs.RAST.CDS.2690) and ERR2221365.contigs.RAST.CDS.1867
   MetaNetX MNXR47566

24. 15-methyl-3-oxo-hexa-decanoyl-ACPNADP+ oxidoreductase, EC 1.1.1.100
   15-methyl-3-oxo-hexa-decanoyl-ACP + H+ + NADPH <=> 15-methyl-3-hydroxy-hexa-decanoyl-ACP + NADP+  (cytoplasm)
   Genes: ERR2221365.contigs.RAST.CDS.2745 or ERR2221365.contigs.RAST.CDS.876
   MetaNetX MNXR27679

25. 15-methyl-3-hydroxy-hexa-decanoyl-ACP hydro-lyase, EC 4.2.1.59
   15-methyl-3-hydroxy-hexa-decanoyl-ACP => 15-methyl-trans-hexa-dec-2-enoyl-ACP + H2O  (cytoplasm)
   MetaNetX MNXR27680

26. 15-methyl-trans-hexa-dec-2-enoyl-ACPNAD+ oxidoreductase (A-specific), EC 1.3.1.9
   15-methyl-trans-hexa-dec-2-enoyl-ACP + H+ + NADH => 15-methyl-hexa-decanoyl-ACP + NAD+  (cytoplasm)
   Genes: ERR2221365.contigs.RAST.CDS.261
   MetaNetX MNXR27718

27. 12-methyl-tridecanoyl-ACPmalonyl-[acyl-carrier-protein] C-acyltransferase (decarboxylating), EC 2.3.1.41
   12-methyl-tridecanoyl-ACP + H+ + Malonyl-[acyl-carrier protein] => 14-methyl-3-oxo-pentadecanoyl-ACP + acyl carrier protein + CO2  (cytoplasm)
   Genes: (ERR2221365.contigs.RAST.CDS.2690 or ERR2221365.contigs.RAST.CDS.875) and ERR2221365.contigs.RAST.CDS.1867
   MetaNetX MNXR47573

28. 14-methyl-3-oxo-pentadecanoyl-ACPNADP+ oxidoreductase, EC 1.1.1.100
   14-methyl-3-oxo-pentadecanoyl-ACP + H+ + NADPH <=> 14-methyl-3-hydroxy-pentadecanoyl-ACP + NADP+  (cytoplasm)
   Genes: ERR2221365.contigs.RAST.CDS.2745 or ERR2221365.contigs.RAST.CDS.876
   MetaNetX MNXR27704

29. 3-oxoacyl-[acyl-carrier-protein] synthase (n-C16:0), EC 2.3.1.41
   H+ + Malonyl-[acyl-carrier protein] + Myristoyl-ACP (n-C14:0ACP) => 3-Oxohexadecanoyl-[acyl-carrier protein] + acyl carrier protein + CO2  (cytoplasm)
   Genes: (ERR2221365.contigs.RAST.CDS.875 or ERR2221365.contigs.RAST.CDS.2690) and ERR2221365.contigs.RAST.CDS.1867
   MetaNetX MNXR81383

30. 3-oxoacyl-[acyl-carrier-protein] reductase (n-C16:0), EC 1.1.1.100
   3-Oxohexadecanoyl-[acyl-carrier protein] + H+ + NADPH <=> R-3-hydroxypalmitoyl-[acyl-carrier protein] + NADP+  (cytoplasm)
   Genes: ERR2221365.contigs.RAST.CDS.2745 or ERR2221365.contigs.RAST.CDS.876
   MetaNetX MNXR68186

31. 3-oxoacyl-[acyl-carrier-protein] synthase (n-C18:0), EC 2.3.1.41
   H+ + Malonyl-[acyl-carrier protein] + Palmitoyl-ACP (n-C16:0ACP) => 3-Oxooctadecanoyl-[acyl-carrier protein] + acyl carrier protein + CO2  (cytoplasm)
   Genes: (ERR2221365.contigs.RAST.CDS.875 or ERR2221365.contigs.RAST.CDS.2690) and ERR2221365.contigs.RAST.CDS.1867
   MetaNetX MNXR79893

32. 3-oxoacyl-[acyl-carrier-protein] reductase (n-C18:0), EC 1.1.1.100
   3-Oxooctadecanoyl-[acyl-carrier protein] + H+ + NADPH <=> (R)-3-Hydroxyoctadecanoyl-[acyl-carrier protein] + NADP+  (cytoplasm)
   Genes: ERR2221365.contigs.RAST.CDS.876 or ERR2221365.contigs.RAST.CDS.2745
   MetaNetX MNXR27735

33. 2-methylpropionyl-ACPmalonyl-[acyl-carrier-protein] C-acyltransferase (decarboxylating), EC 2.3.1.41
   2-methylpropionyl-ACP,isobutyryl-ACP + H+ + Malonyl-[acyl-carrier protein] => 4-methyl-3-oxo-pentanoyl-ACP + acyl carrier protein + CO2  (cytoplasm)
   Genes: (ERR2221365.contigs.RAST.CDS.2690 or ERR2221365.contigs.RAST.CDS.875) and ERR2221365.contigs.RAST.CDS.1867
   MetaNetX MNXR47568

34. 4-methyl-3-oxo-pentanoyl-ACPNADP+ oxidoreductase, EC 1.1.1.100
   4-methyl-3-oxo-pentanoyl-ACP + H+ + NADPH <=> 4-methyl-3-hydroxy-pentanoyl-ACP + NADP+  (cytoplasm)
   Genes: ERR2221365.contigs.RAST.CDS.2745 or ERR2221365.contigs.RAST.CDS.876
   MetaNetX MNXR27684

35. 3-methylbutanoyl-ACPmalonyl-[acyl-carrier-protein] C-acyltransferase (decarboxylating), EC 2.3.1.41
   3-methylbutanoyl-ACP,isovaleryl-ACP + H+ + Malonyl-[acyl-carrier protein] => 5-methyl-3-oxo-hexanoyl-ACP + acyl carrier protein + CO2  (cytoplasm)
   Genes: ERR2221365.contigs.RAST.CDS.1867 and (ERR2221365.contigs.RAST.CDS.875 or ERR2221365.contigs.RAST.CDS.2690)
   MetaNetX MNXR47561

36. 5-methyl-3-oxo-hexanoyl-ACPNADP+ oxidoreductase, EC 1.1.1.100
   5-methyl-3-oxo-hexanoyl-ACP + H+ + NADPH <=> 5-methyl-3-hydroxy-hexanoyl-ACP + NADP+  (cytoplasm)
   Genes: ERR2221365.contigs.RAST.CDS.2745 or ERR2221365.contigs.RAST.CDS.876
   MetaNetX MNXR27659

37. 5-methyl-3-hydroxy-hexanoyl-ACP hydro-lyase, EC 4.2.1.59
   5-methyl-3-hydroxy-hexanoyl-ACP => 5-methyl-trans-hex-2-enoyl-ACP + H2O  (cytoplasm)
   MetaNetX MNXR27660

38. 5-methyl-trans-hex-2-enoyl-ACPNAD+ oxidoreductase (A-specific), EC 1.3.1.9
   5-methyl-trans-hex-2-enoyl-ACP + H+ + NADH => 5-methyl-hexanoyl-ACP + NAD+  (cytoplasm)
   Genes: ERR2221365.contigs.RAST.CDS.261
   MetaNetX MNXR27713

39. 5-methyl-hexanoyl-ACPmalonyl-[acyl-carrier-protein] C-acyltransferase (decarboxylating), EC 2.3.1.41
   5-methyl-hexanoyl-ACP + H+ + Malonyl-[acyl-carrier protein] => 7-methyl-3-oxo-octanoyl-ACP + acyl carrier protein + CO2  (cytoplasm)
   Genes: (ERR2221365.contigs.RAST.CDS.875 or ERR2221365.contigs.RAST.CDS.2690) and ERR2221365.contigs.RAST.CDS.1867
   MetaNetX MNXR47562

40. 7-methyl-3-oxo-octanoyl-ACPNADP+ oxidoreductase, EC 1.1.1.100
   7-methyl-3-oxo-octanoyl-ACP + H+ + NADPH <=> 7-methyl-3-hydroxy-octanoyl-ACP + NADP+  (cytoplasm)
   Genes: ERR2221365.contigs.RAST.CDS.2745 or ERR2221365.contigs.RAST.CDS.876
   MetaNetX MNXR27663

41. 7-methyl-3-hydroxy-octanoyl-ACP hydro-lyase, EC 4.2.1.59
   7-methyl-3-hydroxy-octanoyl-ACP => 7-methyl-trans-oct-2-enoyl-ACP + H2O  (cytoplasm)
   MetaNetX MNXR27664

42. 7-methyl-trans-oct-2-enoyl-ACPNAD+ oxidoreductase (A-specific), EC 1.3.1.9
   7-methyl-trans-oct-2-enoyl-ACP + H+ + NADH => 7-methyl-octanoyl-ACP + NAD+  (cytoplasm)
   Genes: ERR2221365.contigs.RAST.CDS.261
   MetaNetX MNXR27714

43. 7-methyl-octanoyl-ACPmalonyl-[acyl-carrier-protein] C-acyltransferase (decarboxylating), EC 2.3.1.41
   7-methyl-octanoyl-ACP + H+ + Malonyl-[acyl-carrier protein] => 9-methyl-3-oxo-decanoyl-ACP + acyl carrier protein + CO2  (cytoplasm)
   Genes: ERR2221365.contigs.RAST.CDS.1867 and (ERR2221365.contigs.RAST.CDS.875 or ERR2221365.contigs.RAST.CDS.2690)
   MetaNetX MNXR47563

44. 9-methyl-3-oxo-decanoyl-ACPNADP+ oxidoreductase, EC 1.1.1.100
   9-methyl-3-oxo-decanoyl-ACP + H+ + NADPH <=> 9-methyl-3-hydroxy-decanoyl-ACP + NADP+  (cytoplasm)
   Genes: ERR2221365.contigs.RAST.CDS.2745 or ERR2221365.contigs.RAST.CDS.876
   MetaNetX MNXR27667

45. 9-methyl-3-hydroxy-decanoyl-ACP hydro-lyase, EC 4.2.1.59
   9-methyl-3-hydroxy-decanoyl-ACP => 9-methyl-trans-dec-2-enoyl-ACP + H2O  (cytoplasm)
   MetaNetX MNXR27668

46. 9-methyl-trans-dec-2-enoyl-ACPNAD+ oxidoreductase (A-specific), EC 1.3.1.9
   9-methyl-trans-dec-2-enoyl-ACP + H+ + NADH => 9-methyl-decanoyl-ACP + NAD+  (cytoplasm)
   Genes: ERR2221365.contigs.RAST.CDS.261
   MetaNetX MNXR27715

47. 9-methyl-decanoyl-ACPmalonyl-[acyl-carrier-protein] C-acyltransferase (decarboxylating), EC 2.3.1.41
   9-methyl-decanoyl-ACP + H+ + Malonyl-[acyl-carrier protein] => 11-methyl-3-oxo-dodecanoyl-ACP + acyl carrier protein + CO2  (cytoplasm)
   Genes: ERR2221365.contigs.RAST.CDS.1867 and (ERR2221365.contigs.RAST.CDS.875 or ERR2221365.contigs.RAST.CDS.2690)
   MetaNetX MNXR47564

48. 11-methyl-3-oxo-dodecanoyl-ACPNADP+ oxidoreductase, EC 1.1.1.100
   11-methyl-3-oxo-dodecanoyl-ACP + H+ + NADPH <=> 11-methyl-3-hydroxy-dodecanoyl-ACP + NADP+  (cytoplasm)
   Genes: ERR2221365.contigs.RAST.CDS.2745 or ERR2221365.contigs.RAST.CDS.876
   MetaNetX MNXR27671

49. 11-methyl-3-hydroxy-dodecanoyl-ACP hydro-lyase, EC 4.2.1.59
   11-methyl-3-hydroxy-dodecanoyl-ACP => 11-methyl-trans-dodec-2-enoyl-ACP + H2O  (cytoplasm)
   MetaNetX MNXR27672

50. 11-methyl-trans-dodec-2-enoyl-ACPNAD+ oxidoreductase (A-specific), EC 1.3.1.9
   11-methyl-trans-dodec-2-enoyl-ACP + H+ + NADH => 11-methyl-dodecanoyl-ACP + NAD+  (cytoplasm)
   Genes: ERR2221365.contigs.RAST.CDS.261
   MetaNetX MNXR27716

51. 4-methyl-3-oxo-hexanoyl-ACPmalonyl-[acyl-carrier-protein] C-acyltransferase (decarboxylating), EC 2.3.1.41
   2-methylbutanoyl-ACP,2-methylbutyryl-ACP + H+ + Malonyl-[acyl-carrier protein] => 4-methyl-3-oxo-hexanoyl-ACP + acyl carrier protein + CO2  (cytoplasm)
   Genes: ERR2221365.contigs.RAST.CDS.1867 and (ERR2221365.contigs.RAST.CDS.2690 or ERR2221365.contigs.RAST.CDS.875)
   MetaNetX MNXR47554

52. 4-methyl-3-oxo-hexanoyl-ACPNADP+ oxidoreductase, EC 1.1.1.100
   4-methyl-3-oxo-hexanoyl-ACP + H+ + NADPH <=> 4-methyl-3-hydroxy-hexanoyl-ACP + NADP+  (cytoplasm)
   Genes: ERR2221365.contigs.RAST.CDS.876 or ERR2221365.contigs.RAST.CDS.2745
   MetaNetX MNXR27634

53. 4-methyl-3-hydroxy-hexanoyl-ACP hydro-lyase, EC 4.2.1.59
   4-methyl-3-hydroxy-hexanoyl-ACP => 4-methyl-trans-hex-2-enoyl-ACP + H2O  (cytoplasm)
   MetaNetX MNXR27635

54. 4-methyl-trans-hex-2-enoyl-ACPNAD+ oxidoreductase (A-specific), EC 1.3.1.9
   4-methyl-trans-hex-2-enoyl-ACP + H+ + NADH => 4-methyl-hexanoyl-ACP + NAD+  (cytoplasm)
   Genes: ERR2221365.contigs.RAST.CDS.261
   MetaNetX MNXR27707

55. 4-methyl-hexanoyl-ACPmalonyl-[acyl-carrier-protein] C-acyltransferase (decarboxylating), EC 2.3.1.41
   4-methyl-hexanoyl-ACP + H+ + Malonyl-[acyl-carrier protein] => 6-methyl-3-oxo-octanoyl-ACP + acyl carrier protein + CO2  (cytoplasm)
   Genes: ERR2221365.contigs.RAST.CDS.1867 and (ERR2221365.contigs.RAST.CDS.2690 or ERR2221365.contigs.RAST.CDS.875)
   MetaNetX MNXR47555

56. 6-methyl-3-oxo-octanoyl-ACPNADP+ oxidoreductase, EC 1.1.1.100
   6-methyl-3-oxo-octanoyl-ACP + H+ + NADPH <=> 6-methyl-3-hydroxy-octanoyl-ACP + NADP+  (cytoplasm)
   Genes: ERR2221365.contigs.RAST.CDS.876 or ERR2221365.contigs.RAST.CDS.2745
   MetaNetX MNXR27638

57. 6-methyl-3-hydroxy-octanoyl-ACP hydro-lyase, EC 4.2.1.59
   6-methyl-3-hydroxy-octanoyl-ACP => 6-methyl-trans-oct-2-enoyl-ACP + H2O  (cytoplasm)
   MetaNetX MNXR27639

58. 6-methyl-trans-oct-2-enoyl-ACPNAD+ oxidoreductase (A-specific), EC 1.3.1.9
   6-methyl-trans-oct-2-enoyl-ACP + H+ + NADH => 6-methyl-octanoyl-ACP + NAD+  (cytoplasm)
   Genes: ERR2221365.contigs.RAST.CDS.261
   MetaNetX MNXR27708

59. 6-methyl-octanoyl-ACPmalonyl-[acyl-carrier-protein] C-acyltransferase (decarboxylating), EC 2.3.1.41
   6-methyl-octanoyl-ACP + H+ + Malonyl-[acyl-carrier protein] => 8-methyl-3-oxo-decanoyl-ACP + acyl carrier protein + CO2  (cytoplasm)
   Genes: (ERR2221365.contigs.RAST.CDS.2690 or ERR2221365.contigs.RAST.CDS.875) and ERR2221365.contigs.RAST.CDS.1867
   MetaNetX MNXR47556

60. 8-methyl-3-oxo-decanoyl-ACPNADP+ oxidoreductase, EC 1.1.1.100
   8-methyl-3-oxo-decanoyl-ACP + H+ + NADPH <=> 8-methyl-3-hydroxy-decanoyl-ACP + NADP+  (cytoplasm)
   Genes: ERR2221365.contigs.RAST.CDS.876 or ERR2221365.contigs.RAST.CDS.2745
   MetaNetX MNXR27642

61. 8-methyl-3-hydroxy-decanoyl-ACP hydro-lyase, EC 4.2.1.59
   8-methyl-3-hydroxy-decanoyl-ACP => 8-methyl-trans-dec-2-enoyl-ACP + H2O  (cytoplasm)
   MetaNetX MNXR27643

62. 8-methyl-trans-dec-2-enoyl-ACPNAD+ oxidoreductase (A-specific), EC 1.3.1.9
   8-methyl-trans-dec-2-enoyl-ACP + H+ + NADH => 8-methyl-decanoyl-ACP + NAD+  (cytoplasm)
   Genes: ERR2221365.contigs.RAST.CDS.261
   MetaNetX MNXR27709

63. 8-methyl-decanoyl-ACPmalonyl-[acyl-carrier-protein] C-acyltransferase (decarboxylating), EC 2.3.1.41
   8-methyl-decanoyl-ACP + H+ + Malonyl-[acyl-carrier protein] => 10-methyl-3-oxo-dodecanoyl-ACP + acyl carrier protein + CO2  (cytoplasm)
   Genes: (ERR2221365.contigs.RAST.CDS.875 or ERR2221365.contigs.RAST.CDS.2690) and ERR2221365.contigs.RAST.CDS.1867
   MetaNetX MNXR47557

64. 10-methyl-3-oxo-dodecanoyl-ACPNADP+ oxidoreductase, EC 1.1.1.100
   10-methyl-3-oxo-dodecanoyl-ACP + H+ + NADPH <=> 10-methyl-3-hydroxy-dodecanoyl-ACP + NADP+  (cytoplasm)
   Genes: ERR2221365.contigs.RAST.CDS.876 or ERR2221365.contigs.RAST.CDS.2745
   MetaNetX MNXR27646

65. 10-methyl-3-hydroxy-dodecanoyl-ACP hydro-lyase, EC 4.2.1.59
   10-methyl-3-hydroxy-dodecanoyl-ACP => 10-methyl-trans-dodec-2-enoyl-ACP + H2O  (cytoplasm)
   MetaNetX MNXR27647

66. 10-methyl-trans-dodec-2-enoyl-ACPNAD+ oxidoreductase (A-specific), EC 1.3.1.9
   10-methyl-trans-dodec-2-enoyl-ACP + H+ + NADH => 10-methyl-dodecanoyl-ACP + NAD+  (cytoplasm)
   Genes: ERR2221365.contigs.RAST.CDS.261
   MetaNetX MNXR27710

67. 4-methyl-pentanoyl-ACPmalonyl-[acyl-carrier-protein] C-acyltransferase (decarboxylating), EC 2.3.1.41
   4-methyl-pentanoyl-ACP + H+ + Malonyl-[acyl-carrier protein] => 6-methyl-3-oxo-heptanoyl-ACP + acyl carrier protein + CO2  (cytoplasm)
   Genes: ERR2221365.contigs.RAST.CDS.1867 and (ERR2221365.contigs.RAST.CDS.875 or ERR2221365.contigs.RAST.CDS.2690)
   MetaNetX MNXR47569

68. 6-methyl-3-oxo-heptanoyl-ACPNADP+ oxidoreductase, EC 1.1.1.100
   6-methyl-3-oxo-heptanoyl-ACP + H+ + NADPH <=> 6-methyl-3-hydroxy-heptanoyl-ACP + NADP+  (cytoplasm)
   Genes: ERR2221365.contigs.RAST.CDS.876 or ERR2221365.contigs.RAST.CDS.2745
   MetaNetX MNXR27688

69. 3-oxoacyl-[acyl-carrier-protein] synthase (n-C6:0), EC 2.3.1.41
   Butyryl-ACP (n-C4:0ACP) + H+ + Malonyl-[acyl-carrier protein] => 3-Oxohexanoyl-[acyl-carrier protein] + acyl carrier protein + CO2  (cytoplasm)
   Genes: ERR2221365.contigs.RAST.CDS.1867 and (ERR2221365.contigs.RAST.CDS.875 or ERR2221365.contigs.RAST.CDS.2690)
   MetaNetX MNXR81385

70. 3-oxoacyl-[acyl-carrier-protein] reductase (n-C6:0), EC 1.1.1.100
   3-Oxohexanoyl-[acyl-carrier protein] + H+ + NADPH <=> (R)-3-Hydroxyhexanoyl-[acyl-carrier protein] + NADP+  (cytoplasm)
   Genes: ERR2221365.contigs.RAST.CDS.876 or ERR2221365.contigs.RAST.CDS.2745
   MetaNetX MNXR68190

71. 6-methyl-heptanoyl-ACPmalonyl-[acyl-carrier-protein] C-acyltransferase (decarboxylating), EC 2.3.1.41
   6-methyl-heptanoyl-ACP + H+ + Malonyl-[acyl-carrier protein] => 8-methyl-3-oxo-nonanoyl-ACP + acyl carrier protein + CO2  (cytoplasm)
   Genes: (ERR2221365.contigs.RAST.CDS.875 or ERR2221365.contigs.RAST.CDS.2690) and ERR2221365.contigs.RAST.CDS.1867
   MetaNetX MNXR47570

72. 8-methyl-3-oxo-nonanoyl-ACPNADP+ oxidoreductase, EC 1.1.1.100
   8-methyl-3-oxo-nonanoyl-ACP + H+ + NADPH <=> 8-methyl-3-hydroxy-nonanoyl-ACP + NADP+  (cytoplasm)
   Genes: ERR2221365.contigs.RAST.CDS.876 or ERR2221365.contigs.RAST.CDS.2745
   MetaNetX MNXR27692

73. 3-oxoacyl-[acyl-carrier-protein] synthase (n-C8:0), EC 2.3.1.41
   H+ + Hexanoyl-ACP (n-C6:0ACP) + Malonyl-[acyl-carrier protein] => 3-Oxooctanoyl-[acyl-carrier protein] + acyl carrier protein + CO2  (cytoplasm)
   Genes: ERR2221365.contigs.RAST.CDS.1867 and (ERR2221365.contigs.RAST.CDS.875 or ERR2221365.contigs.RAST.CDS.2690)
   MetaNetX MNXR81386

74. 3-oxoacyl-[acyl-carrier-protein] reductase (n-C8:0), EC 1.1.1.100
   3-Oxooctanoyl-[acyl-carrier protein] + H+ + NADPH <=> (R)-3-Hydroxyoctanoyl-[acyl-carrier protein] + NADP+  (cytoplasm)
   Genes: ERR2221365.contigs.RAST.CDS.2745 or ERR2221365.contigs.RAST.CDS.876
   MetaNetX MNXR68191

75. 8-methyl-nonanoyl-ACPmalonyl-[acyl-carrier-protein] C-acyltransferase (decarboxylating), EC 2.3.1.41
   8-methyl-nonanoyl-ACP + H+ + Malonyl-[acyl-carrier protein] => 10-methyl-3-oxo-undecanoyl-ACP + acyl carrier protein + CO2  (cytoplasm)
   Genes: (ERR2221365.contigs.RAST.CDS.2690 or ERR2221365.contigs.RAST.CDS.875) and ERR2221365.contigs.RAST.CDS.1867
   MetaNetX MNXR47571

76. 10-methyl-3-oxo-undecanoyl-ACPNADP+ oxidoreductase, EC 1.1.1.100
   10-methyl-3-oxo-undecanoyl-ACP + H+ + NADPH <=> 10-methyl-3-hydroxy-undecanoyl-ACP + NADP+  (cytoplasm)
   Genes: ERR2221365.contigs.RAST.CDS.2745 or ERR2221365.contigs.RAST.CDS.876
   MetaNetX MNXR27696

77. beta-ketoacyl-ACP synthase, EC 2.3.1.41
   Acetyl-ACP + H+ + Malonyl-[acyl-carrier protein] => acyl carrier protein + Acetoacetyl-ACP + CO2  (cytoplasm)
   Genes: ERR2221365.contigs.RAST.CDS.1867 and (ERR2221365.contigs.RAST.CDS.875 or ERR2221365.contigs.RAST.CDS.2690)
   MetaNetX MNXR83172

78. 3-oxoacyl-[acyl-carrier-protein] reductase (n-C4:0), EC 1.1.1.100
   Acetoacetyl-ACP + H+ + NADPH <=> (3R)-3-Hydroxyacyl-[acyl-carrier protein] + NADP+  (cytoplasm)
   Genes: ERR2221365.contigs.RAST.CDS.876 or ERR2221365.contigs.RAST.CDS.2745
   MetaNetX MNXR74285

79. 10-methyl-trans-undec-2-enoyl-ACPNAD+ oxidoreductase (A-specific), EC 1.3.1.9
   10-methyl-trans-undec-2-enoyl-ACP + H+ + NADH => 10-methyl-undecanoyl-ACP + NAD+  (cytoplasm)
   Genes: ERR2221365.contigs.RAST.CDS.261
   MetaNetX MNXR27722

80. enoyl-[acyl-carrier-protein] reductase (NADH) (n-C12:0), EC 1.3.1.9
   H+ + NADH + trans-Dodec-2-enoyl-[acyl-carrier protein] => Dodecanoyl-ACP (n-C12:0ACP) + NAD+  (cytoplasm)
   Genes: ERR2221365.contigs.RAST.CDS.261
   MetaNetX MNXR68770

81. 12-methyl-trans-tridec-2-enoyl-ACPNAD+ oxidoreductase (A-specific), EC 1.3.1.9
   12-methyl-trans-tridec-2-enoyl-ACP + H+ + NADH => 12-methyl-tridecanoyl-ACP + NAD+  (cytoplasm)
   Genes: ERR2221365.contigs.RAST.CDS.261
   MetaNetX MNXR27723

82. enoyl-[acyl-carrier-protein] reductase (NADH) (n-C14:0), EC 1.3.1.9
   H+ + NADH + trans-Tetradec-2-enoyl-[acyl-carrier protein] => Myristoyl-ACP (n-C14:0ACP) + NAD+  (cytoplasm)
   Genes: ERR2221365.contigs.RAST.CDS.261
   MetaNetX MNXR68773

83. 14-methyl-trans-pentadec-2-enoyl-ACPNAD+ oxidoreductase (A-specific), EC 1.3.1.9
   14-methyl-trans-pentadec-2-enoyl-ACP + H+ + NADH => 14-methyl-pentadecanoyl-ACP + NAD+  (cytoplasm)
   Genes: ERR2221365.contigs.RAST.CDS.261
   MetaNetX MNXR27724

84. enoyl-[acyl-carrier-protein] reductase (NADH) (n-C16:0), EC 1.3.1.9
   H+ + NADH + trans-Hexadec-2-enoyl-[acyl-carrier protein] => NAD+ + Palmitoyl-ACP (n-C16:0ACP)  (cytoplasm)
   Genes: ERR2221365.contigs.RAST.CDS.261
   MetaNetX MNXR74372

85. enoyl-[acyl-carrier-protein] reductase (NADH) (n-C18:0), EC 1.3.1.9
   H+ + NADH + trans-octadec-2-enoyl-[acyl-carrier protein] => NAD+ + Octadecanoyl-ACP (n-C18:0ACP)  (cytoplasm)
   Genes: ERR2221365.contigs.RAST.CDS.261
   MetaNetX MNXR27738

86. enoyl-[acyl-carrier-protein] reductase (NADH) (n-C4:0), EC 1.3.1.9
   But-2-enoyl-[acyl-carrier protein] + H+ + NADH => Butyryl-ACP (n-C4:0ACP) + NAD+  (cytoplasm)
   Genes: ERR2221365.contigs.RAST.CDS.261

87. 4-methyl-trans-pent-2-enoyl-ACPNAD+ oxidoreductase (A-specific), EC 1.3.1.9
   4-methyl-trans-pent-2-enoyl-ACP + H+ + NADH => 4-methyl-pentanoyl-ACP + NAD+  (cytoplasm)
   Genes: ERR2221365.contigs.RAST.CDS.261
   MetaNetX MNXR27719

88. enoyl-[acyl-carrier-protein] reductase (NADH) (n-C6:0), EC 1.3.1.9
   H+ + NADH + trans-Hex-2-enoyl-[acyl-carrier protein] => Hexanoyl-ACP (n-C6:0ACP) + NAD+  (cytoplasm)
   Genes: ERR2221365.contigs.RAST.CDS.261
   MetaNetX MNXR68780

89. 6-methyl-trans-hept-2-enoyl-ACPNAD+ oxidoreductase (A-specific), EC 1.3.1.9
   6-methyl-trans-hept-2-enoyl-ACP + H+ + NADH => 6-methyl-heptanoyl-ACP + NAD+  (cytoplasm)
   Genes: ERR2221365.contigs.RAST.CDS.261
   MetaNetX MNXR27720

90. enoyl-[acyl-carrier-protein] reductase (NADH) (n-C8:0), EC 1.3.1.9
   H+ + NADH + trans-Oct-2-enoyl-[acyl-carrier protein] => NAD+ + Octanoyl-ACP (n-C8:0ACP)  (cytoplasm)
   Genes: ERR2221365.contigs.RAST.CDS.261
   MetaNetX MNXR68782

91. 8-methyl-trans-non-2-enoyl-ACPNAD+ oxidoreductase (A-specific), EC 1.3.1.9
   8-methyl-trans-non-2-enoyl-ACP + H+ + NADH => 8-methyl-nonanoyl-ACP + NAD+  (cytoplasm)
   Genes: ERR2221365.contigs.RAST.CDS.261
   MetaNetX MNXR27721

92. Fatty-Acid- Coenzyme A Ligase (Tetradecanoate), EC 6.2.1.3
   ATP + CoA + tetradecanoate (n-C14:0) => AMP + Diphosphate + Tetradecanoyl-CoA (n-C14:0CoA)  (cytoplasm)
   Genes: ERR2221365.contigs.RAST.CDS.971 or ERR2221365.contigs.RAST.CDS.2525 or ERR2221365.contigs.RAST.CDS.1556 or ERR2221365.contigs.RAST.CDS.1136 or ERR2221365.contigs.RAST.CDS.2771

93. C160 Fatty Acid Activation, EC 6.2.1.3
   ATP + CoA + Hexadecanoate (n-C16:0) => AMP + Palmitoyl-CoA (n-C16:0CoA) + Diphosphate  (cytoplasm)
   Genes: ERR2221365.contigs.RAST.CDS.1556 or ERR2221365.contigs.RAST.CDS.2525 or ERR2221365.contigs.RAST.CDS.2771 or ERR2221365.contigs.RAST.CDS.1136 or ERR2221365.contigs.RAST.CDS.971

94. Fatty-Acid- Coenzyme A Ligase (Hexadecenoate)
   ATP + CoA + Hexadecenoate (n-C16:1) <=> AMP + Hexadecenoyl-CoA (n-C16:1CoA) + Diphosphate  (cytoplasm)
   Genes: ERR2221365.contigs.RAST.CDS.971 or ERR2221365.contigs.RAST.CDS.2771 or ERR2221365.contigs.RAST.CDS.1136 or ERR2221365.contigs.RAST.CDS.1556 or ERR2221365.contigs.RAST.CDS.2525
   MetaNetX MNXR99156

95. C180 Fatty Acid Activation, EC 6.2.1.3
   ATP + CoA + octadecanoate (n-C18:0) => AMP + Diphosphate + Stearoyl-CoA (n-C18:0CoA)  (cytoplasm)
   Genes: ERR2221365.contigs.RAST.CDS.971 or ERR2221365.contigs.RAST.CDS.1136 or ERR2221365.contigs.RAST.CDS.2771 or ERR2221365.contigs.RAST.CDS.2525 or ERR2221365.contigs.RAST.CDS.1556

96. C181 Fatty Acid Activation, EC 6.2.1.3
   ATP + CoA + octadecenoate (n-C18:1) => AMP + Octadecenoyl-CoA (n-C18:1CoA) + Diphosphate  (cytoplasm)
   Genes: ERR2221365.contigs.RAST.CDS.971 or ERR2221365.contigs.RAST.CDS.1136 or ERR2221365.contigs.RAST.CDS.2771 or ERR2221365.contigs.RAST.CDS.2525 or ERR2221365.contigs.RAST.CDS.1556

97. fatty-acid--CoA ligase (ANTEISO15), EC 6.2.1.3
   ATP + CoA + Fatty acid (Anteiso-C15:0) <=> fa4coa,Anteiso-C15:0 CoA Anteisopentadecanoyl-CoA + AMP + Diphosphate  (cytoplasm)
   Genes: ERR2221365.contigs.RAST.CDS.1136 or ERR2221365.contigs.RAST.CDS.2771 or ERR2221365.contigs.RAST.CDS.1556 or ERR2221365.contigs.RAST.CDS.2525 or ERR2221365.contigs.RAST.CDS.971
   MetaNetX MNXR27602

98. fatty-acid--CoA ligase (ANTEISO17), EC 6.2.1.3
   ATP + CoA + Fatty acid (Anteiso-C17:0) <=> fa12coa,Anteiso-C17:0 CoA Anteisoheptadecanoyl-CoA + AMP + Diphosphate  (cytoplasm)
   Genes: ERR2221365.contigs.RAST.CDS.971 or ERR2221365.contigs.RAST.CDS.2771 or ERR2221365.contigs.RAST.CDS.1136 or ERR2221365.contigs.RAST.CDS.2525 or ERR2221365.contigs.RAST.CDS.1556
   MetaNetX MNXR27605

99. fatty-acid--CoA ligase (ISO14), EC 6.2.1.3
   ATP + CoA + Fatty acid (Iso-C14:0) <=> AMP + fa1coa,Iso-C14:0 CoA Isotetradecanoyl-CoA + Diphosphate  (cytoplasm)
   Genes: ERR2221365.contigs.RAST.CDS.1136 or ERR2221365.contigs.RAST.CDS.2771 or ERR2221365.contigs.RAST.CDS.2525 or ERR2221365.contigs.RAST.CDS.1556 or ERR2221365.contigs.RAST.CDS.971
   MetaNetX MNXR27601

100. fatty-acid--CoA ligase (ISO15), EC 6.2.1.3
   ATP + CoA + Fatty acid (Iso-C15:0) <=> AMP + fa3coa,Iso-C15:0 CoA Isopentadecanoyl-CoA + Diphosphate  (cytoplasm)
   Genes: ERR2221365.contigs.RAST.CDS.1556 or ERR2221365.contigs.RAST.CDS.2525 or ERR2221365.contigs.RAST.CDS.2771 or ERR2221365.contigs.RAST.CDS.1136 or ERR2221365.contigs.RAST.CDS.971
   MetaNetX MNXR27603

101. fatty-acid--CoA ligase (ISO16), EC 6.2.1.3
   ATP + CoA + Fatty acid (iso-C16:0) <=> AMP + fa6coa,Iso-C16:0 CoA Isohexadecanoyl-CoA + Diphosphate  (cytoplasm)
   Genes: ERR2221365.contigs.RAST.CDS.2771 or ERR2221365.contigs.RAST.CDS.1136 or ERR2221365.contigs.RAST.CDS.2525 or ERR2221365.contigs.RAST.CDS.1556 or ERR2221365.contigs.RAST.CDS.971
   MetaNetX MNXR27604

102. fatty-acid--CoA ligase (ISO17), EC 6.2.1.3
   ATP + CoA + Fatty acid (Iso-C17:0) <=> AMP + fa11coa, Iso-C17:0 CoA Isoheptadecanoyl-CoA + Diphosphate  (cytoplasm)
   Genes: ERR2221365.contigs.RAST.CDS.971 or ERR2221365.contigs.RAST.CDS.2525 or ERR2221365.contigs.RAST.CDS.1556 or ERR2221365.contigs.RAST.CDS.1136 or ERR2221365.contigs.RAST.CDS.2771
   MetaNetX MNXR27606

Genes: ERR2221365.contigs.RAST.CDS.2745, ERR2221365.contigs.RAST.CDS.876, ERR2221365.contigs.RAST.CDS.2690, ERR2221365.contigs.RAST.CDS.875, ERR2221365.contigs.RAST.CDS.1867, ERR2221365.contigs.RAST.CDS.261, ERR2221365.contigs.RAST.CDS.971, ERR2221365.contigs.RAST.CDS.2525, ERR2221365.contigs.RAST.CDS.1556, ERR2221365.contigs.RAST.CDS.1136, ERR2221365.contigs.RAST.CDS.2771

Subsystem: Fatty acid synthesis